One subsystem of AGORA2 Bacteroides caccae CL03T12C61, a genome-scale metabolic model of Bacteroides caccae CL03T12C61, version 2.01: 32 reactions and 51 genes.

1. 6-phospho-beta-glucosidase, EC 3.2.1.86
   H2O + Salicin 6-phosphate => 2-(Hydroxymethyl)phenol + D-Glucose 6-phosphate  (cytosol)

2. alpha-D-Glucose 6-phosphate ketol-isomerase, EC 5.3.1.9
   D-Glucose 6-phosphate <=> beta-D-glucose 6-phosphate  (cytosol)
   Genes: HMPREF1061_RS02070 or INE72_RS22580 [WP_005678812.1]

3. beta-D-Glucose 6-phosphate ketol-isomerase, EC 5.3.1.9
   beta-D-glucose 6-phosphate <=> D-Fructose 6-phosphate  (cytosol)
   Genes: HMPREF1061_RS02070 or INE72_RS22580 [WP_005678812.1]

4. Phosphofructokinase, EC 2.7.1.11
   ATP + D-Fructose 6-phosphate => ADP + D-Fructose 1,6-bisphosphate + H+  (cytosol)
   Genes: 997873.3.4364_22.peg or 997873.3.588_22.peg

5. Fructose-Bisphosphate Aldolase, EC 4.1.2.13
   D-Fructose 1,6-bisphosphate <=> Dihydroxyacetone phosphate + Glyceraldehyde 3-phosphate  (cytosol)
   Genes: 997873.3.2787_4.peg or 997873.3.2825_5.peg or 997873.3.584_4.peg

6. Triose-Phosphate Isomerase, EC 5.3.1.1
   Dihydroxyacetone phosphate <=> Glyceraldehyde 3-phosphate  (cytosol)
   Genes: 997873.3.85_45.peg

7. Glyceraldehyde-3-Phosphate Dehydrogenase, EC 1.2.1.12, 1.2.1.59
   Glyceraldehyde 3-phosphate + NAD+ + phosphate <=> 3-Phospho-D-glyceroyl phosphate + H+ + NADH  (cytosol)
   Genes: 997873.3.467_11.peg

8. Diphosphoglyceromutase, EC 5.4.2.4
   3-Phospho-D-glyceroyl phosphate <=> 2,3-bisphosphonato-D-glycerate(5-) + H+  (cytosol)
   Genes: HMPREF1061_RS21245

9. Phosphoglycerate Kinase, EC 2.7.2.3
   3-Phospho-D-glycerate + ATP <=> 3-Phospho-D-glyceroyl phosphate + ADP  (cytosol)
   Genes: 997873.3.2806_30.peg

10. Fructose-Bisphosphatase, EC 3.1.3.11
   D-Fructose 1,6-bisphosphate + H2O => D-Fructose 6-phosphate + phosphate  (cytosol)
   Genes: 997873.3.1432_9.peg

11. Pyrophosphate--fructose 6-phosphate 1-phosphotransferase, beta subunit (EC 2.7.1.90)
   D-Fructose 6-phosphate + Diphosphate => D-Fructose 1,6-bisphosphate + H+ + phosphate  (cytosol)
   Genes: 997873.3.1336_26.peg

12. Glucose-6-Phosphate Isomerase, EC 5.3.1.9
   D-Glucose 6-phosphate <=> D-Fructose 6-phosphate  (cytosol)
   Genes: 997873.3.4310_27.peg

13. phosphoglucomutase, EC 5.4.2.2
   beta D-Glucose 1-phosphate <=> beta-D-glucose 6-phosphate  (cytosol)
   Genes: (INE72_RS22590 [WP_005678810.1] or HMPREF1061_RS02080) or (HMPREF1061_RS02080 or INE72_RS22590 [WP_005678810.1])

14. Phosphoglucomutase, EC 5.4.2.2, 5.4.2.5, 5.4.2.8
   D-Glucose 1-phosphate <=> D-Glucose 6-phosphate  (cytosol)
   Genes: (INE72_RS20445 [WP_005681538.1] or HMPREF1061_RS09430) or (INE72_RS22590 [WP_005678810.1] or HMPREF1061_RS02080)

15. alpha-D-Hexose 1-phosphate 1,6-phosphomutase
   alpha-D-Hexose 1-phosphate <=> alpha-D-Hexose 6-phosphate  (cytosol)
   Genes: HMPREF1061_RS02080 or INE72_RS22590 [WP_005678810.1]

16. alcohol dehydrogenase (ethanol), EC 1.1.1.1, 1.1.1.71
   Ethanol + NAD+ <=> Acetaldehyde + H+ + NADH  (cytosol)
   Genes: INE72_RS18410 [WP_005675665.1] or INE72_RS18410 [WP_005675665.1]

17. Aldehyde Dehydrogenase (Acetaldehyde, NAD), EC 1.2.1.3, 1.2.1.5
   Acetaldehyde + H2O + NAD+ => Acetate + 2 H+ + NADH  (cytosol)
   Genes: HMPREF1061_RS07130

18. Acetyl Coenzyme A Synthetase, EC 6.2.1.1
   Acetate + ATP + CoA => Acetyl-CoA + AMP + Diphosphate  (cytosol)

19. pyruvate dehydrogenase (dihydrolipoamide) reversible, EC 2.3.1.12
   S-Acetyldihydrolipoamide + CoA <=> Acetyl-CoA + dihydrolipoamide  (cytosol)
   Genes: HMPREF1061_RS15745

20. pyruvate dehydrogenase (dihydrolipoamide dehydrogenase), EC 1.8.1.4
   dihydrolipoamide + NAD+ => H+ + lipoamide + NADH  (cytosol)
   Genes: HMPREF1061_RS06690 or HMPREF1061_RS15755 or (HMPREF1061_RS09460 or HMPREF1061_RS07875)

21. aldehyde dehydrogenase D glyceraldehyde NAD
   D-Glyceraldehyde + H2O + NAD+ => D-glycerate + 2 H+ + NADH  (cytosol)
   Genes: HMPREF1061_RS07130

22. Enolase, EC 4.2.1.11
   D-Glycerate 2-phosphate <=> H2O + Phosphoenolpyruvate  (cytosol)
   Genes: 997873.3.897_3.peg

23. Pyruvate Kinase, EC 2.7.1.40
   ADP + H+ + Phosphoenolpyruvate => ATP + Pyruvate  (cytosol)
   Genes: 997873.3.3235_36.peg

24. Pyruvate,phosphate dikinase., EC 2.7.9.1
   ATP + phosphate + Pyruvate => AMP + H+ + Phosphoenolpyruvate + Diphosphate  (cytosol)
   Genes: ppdK [WP_005680803.1] or HMPREF1061_RS14390

25. phosphoenolpyruvate synthase, EC 2.7.9.2
   ATP + H2O + Pyruvate => AMP + 2 H+ + Phosphoenolpyruvate + phosphate  (cytosol)
   Genes: HMPREF1061_RS01410 or INE72_RS21900 [WP_005679539.1]

26. fructose-1-phosphate kinase, EC 2.7.1.56
   ATP + D-Fructose 1-phosphate => ADP + D-Fructose 1,6-bisphosphate + H+  (cytosol)
   Genes: HMPREF1061_RS15615 or galK [WP_005677869.1]

27. aldose 1-epimerase (glucose), reversible, EC 5.1.3.3
   beta D-glucose <=> D-glucose  (cytosol)
   Genes: HMPREF1061_RS15605 or HMPREF1061_RS15625 or HMPREF1061_RS04790

28. Hexokinase (D-Glucose:ATP), EC 2.7.1.1, 2.7.1.2
   ATP + D-glucose => ADP + D-Glucose 6-phosphate + H+  (cytosol)
   Genes: (INE72_RS00960 [WP_005683031.1] or HMPREF1061_RS00135) or (INE72_RS21610 [WP_005682831.1] or HMPREF1061_RS01130)

29. ATPD-glucose 6-phosphotransferase, EC 2.7.1.1
   ATP + beta D-glucose => ADP + beta-D-glucose 6-phosphate + H+  (cytosol)
   Genes: (HMPREF1061_RS00135 or INE72_RS00960 [WP_005683031.1]) or (HMPREF1061_RS01130 or INE72_RS21610 [WP_005682831.1])

30. 3-Phospho-D-erythronate hydro-lyase
   3-Phospho-D-erythronate <=> H2O + Phosphoenol-4-deoxy-3-tetrulosonate  (cytosol)
   Genes: HMPREF1061_RS17205 or INE72_RS12270 [WP_005680396.1]

31. Phosphofructokinase, EC 2.7.1.11
   ATP + D-Tagatose 6-phosphate => ADP + H+ + D-Tagatose 1,6-biphosphate  (cytosol)
   Genes: (pfkA [WP_004308113.1] or HMPREF1061_RS03865 or HMPREF1061_RS19110 or HMPREF1061_RS01820 or INE72_RS05690 [WP_005682442.1]) or ispE [WP_005680795.1] or (galK [WP_005677869.1] or HMPREF1061_RS15615)

32. Phosphoglycerate Mutase, EC 5.4.2.1, 5.4.2.11, 5.4.2.12
   D-Glycerate 2-phosphate <=> 3-Phospho-D-glycerate  (cytosol)
   Genes: 997873.3.2788_33.peg or 997873.3.3841_34.peg or 997873.3.585_33.peg

Genes: HMPREF1061_RS02080, INE72_RS22590, INE72_RS18410, HMPREF1061_RS07130, HMPREF1061_RS21245, 997873.3.897_3.peg, 997873.3.2787_4.peg, 997873.3.2825_5.peg, 997873.3.584_4.peg, 997873.3.1432_9.peg, HMPREF1061_RS15615, galK, HMPREF1061_RS02070, INE72_RS22580, HMPREF1061_RS15605, HMPREF1061_RS15625, HMPREF1061_RS04790, 997873.3.467_11.peg, INE72_RS00960, HMPREF1061_RS00135, INE72_RS21610, HMPREF1061_RS01130, HMPREF1061_RS15745, HMPREF1061_RS06690, HMPREF1061_RS15755, HMPREF1061_RS09460, HMPREF1061_RS07875, HMPREF1061_RS17205, INE72_RS12270, 997873.3.4364_22.peg, 997873.3.588_22.peg, 997873.3.1336_26.peg, pfkA, HMPREF1061_RS03865, HMPREF1061_RS19110, HMPREF1061_RS01820, INE72_RS05690, ispE, 997873.3.4310_27.peg, 997873.3.2806_30.peg, 997873.3.2788_33.peg, 997873.3.3841_34.peg, 997873.3.585_33.peg, INE72_RS20445, HMPREF1061_RS09430, ppdK, HMPREF1061_RS14390, HMPREF1061_RS01410, INE72_RS21900, 997873.3.3235_36.peg, 997873.3.85_45.peg

Subsystem: Glycolysis/gluconeogenesis